Transport in Coxiella burnetii CbuK_Q154
Subsystem of 434924.5 (emmamglass/Bacterial_Pathogens_GENRE_Database), a genome-scale metabolic model of Coxiella burnetii CbuK_Q154. It holds 43 reactions.
The model file names no subsystems; reactions are grouped by the subsystem or pathway that their identifiers have in BiGG, VMH, KEGG or MetaCyc, so a group may be only a fragment of its pathway.

reaction | equation | compartment | EC | gene rule | PMID
rxn09806_c: 2-Dehydropantoate mitochondrial transport | 2-Dehydropantoate [extracellular] <-> 2-Dehydropantoate [cytosol] | several | - | - | -
rxn13678_c: Co(III) Reductase: S. oneidensis | 2 Co3+ [extracellular] + mql7 [extracellular] <-> Menaquinone 7 [cytosol] + 2 H+ [cytosol] + 2 Co2+ [cytosol] | several | - | - | -
rxn05166_c: Rxnbwi-115367.Ce | Co2+ [extracellular] + H2O [extracellular] + ATP [cytosol] <-> ADP [cytosol] + Phosphate [cytosol] + H+ [cytosol] + Co2+ [cytosol] | several | - | - | -
rxn13751_c: Tetrathionate Reductase | 2 H+ [extracellular] + Tetrathionate [extracellular] + mql7 [extracellular] <-> 2 H+ [cytosol] + 2 H2S2O3 [cytosol] + Menaquinone 7 [cytosol] | several | - | - | -
rxn30534_c: Tetrathionate Reductase | Tetrathionate [extracellular] + Ubiquinol-8 [extracellular] <-> 2 H2S2O3 [cytosol] + Ubiquinone-8 [cytosol] | several | - | - | -
rxn13752_c: Tetrathionate Reductase | Tetrathionate [extracellular] + methymenaquinol 7 [extracellular] <-> 2 H2S2O3 [cytosol] + methylmenaquinone 7 [cytosol] | several | - | - | -
rxn13746_c: Sulfite Reductase (methylmenaquinone) | Sulfite [extracellular] + 3 methymenaquinol 7 [extracellular] <-> 3 methylmenaquinone 7 [cytosol] + 3 H2O [cytosol] + H2S [cytosol] | several | - | - | -
rxn13724_c: Manganese oxide reductase | 2 H+ [extracellular] + methymenaquinol 7 [extracellular] + Manganese(IV) oxide [extracellular] <-> Mn2+ [cytosol] + 2 H2O [cytosol] + methylmenaquinone 7 [cytosol] | several | - | - | -
rxn08947_c: manganese transport in via permease (no H+) | Mn2+ [extracellular] <-> Mn2+ [cytosol] | several | - | - | -
rxn08188_c: calcium / sodium antiporter (1:1) | Ca2+ [extracellular] + Na+ [extracellular] <-> Ca2+ [cytosol] + Na+ [cytosol] | several | - | - | -
rxn08185_c: calcium (Ca+2) transport out via proton antiport (periplasm) | Ca2+ [extracellular] + H+ [extracellular] <-> Ca2+ [cytosol] + H+ [cytosol] | several | 2.A.19.-.- | - | -
rxn13689_c: cytochrome-c reductase (ubiquinol8: 4 protons translocated) | 2 H+ [extracellular] + 2 Cytochrome c3+ [extracellular] + Ubiquinol-8 [extracellular] <-> 4 H+ [cytosol] + 2 Cytochrome c2+ [cytosol] + Ubiquinone-8 [cytosol] | several | 1.10.2.2 | - | -
rxn13664_c: L-Aspartate Oxidase | H2O [extracellular] + Sulfite [extracellular] + 2 Cytochrome c3+ [extracellular] <-> Sulfate [cytosol] + 3 H+ [cytosol] + 2 Cytochrome c2+ [cytosol] | several | - | - | -
rxn13121_c: Transport of dethiobiotin, mitochondrial | Dethiobiotin [extracellular] <-> Dethiobiotin [cytosol] | several | - | - | -
rxn44825_c: Cotransport of L-histidine and H+ | 2 L-Histidine [extracellular] + 2 H+ [extracellular] <-> 2 H+ [cytosol] + 2 L-Histidine [cytosol] | several | - | - | -
rxn11327_c: rxn11327 | Histidine [extracellular] + H+ [extracellular] <-> H+ [cytosol] + L-Histidine [cytosol] | several | - | - | -
rxn34247_c: Nadh Transport, Glyoxysome | H+ [extracellular] <-> NADH [cytosol] + H+ [cytosol] | several | - | - | -
rxn08921_c: magnesium (Mg+2) transport in/out via proton antiport (periplasm) | 2 H+ [extracellular] + Mg [extracellular] <-> 2 H+ [cytosol] + Mg [cytosol] | several | - | - | -
rxn11317_c: 3Mop Reversible Trasport | 3MOP [extracellular] <-> 3MOP [cytosol] | several | - | - | -
rxn13096_c: Mitochondrial thiamine pyrophosphate carrier 1 | TPP [extracellular] <-> TPP [cytosol] | several | - | - | -
rxn45866_c: ADP:ATP exchange | Phosphate [extracellular] <-> ATP [cytosol] + ADP [cytosol] + Phosphate [cytosol] | several | - | - | -
rxn31585_c: Light_rxn_2 | 3 ADP [cytosol] + 3 Phosphate [extracellular] + 14 H+ [extracellular] <-> 3 H2O [cytosol] + 3 ATP [cytosol] + 11 H+ [cytosol] | several | - | - | -
rxn41398_c: electrogenic potassium:proton antiport | 2 H+ [extracellular] + K+ [extracellular] <-> 2 H+ [cytosol] + K+ [cytosol] | several | - | - | -
rxn05508_c: Trans-Rxnbwi-115637.Ce.Maizeexp.Asn_Asn | H+ [extracellular] + L-Asparagine [extracellular] <-> H+ [cytosol] + L-Asparagine [cytosol] | several | - | - | -
rxn42058_c: Cotransport of L-glycine and H+ | 2 Glycine [extracellular] + 2 H+ [extracellular] <-> 2 Glycine [cytosol] + 2 H+ [cytosol] | several | - | - | -
rxn08233_c: Chloride/Proton Antiport | 2 Cl- [extracellular] + H+ [extracellular] <-> H+ [cytosol] + 2 Cl- [cytosol] | several | - | - | -
rxn05242_c: L-Valine Transport In Via Sodium Symport | L-Valine [extracellular] + Na+ [extracellular] <-> L-Valine [cytosol] + Na+ [cytosol] | several | - | - | -
rxn47859_c: Cotransport of L-alanine and H+ | 2 L-Alanine [extracellular] + 2 H+ [extracellular] <-> 2 L-Alanine [cytosol] + 2 H+ [cytosol] | several | - | - | -
rxn46214_c: Cotransport of L-leucine and H+ | 2 H+ [extracellular] + 2 L-Leucine [extracellular] <-> 2 H+ [cytosol] + 2 L-Leucine [cytosol] | several | - | - | -
rxn09339_c: L-tyrosine transport via diffusion (extracellular to periplasm) | L-Tyrosine [extracellular] <-> L-Tyrosine [cytosol] | several | - | - | -
rxn05305_c: L-Lysine Transport Out Via Proton Antiport Reversible | L-Lysine [extracellular] + H+ [extracellular] <-> L-Lysine [cytosol] + H+ [cytosol] | several | - | - | -
rxn40745_c: Cotransport of L-phenylalanine and H+ | 2 L-Phenylalanine [extracellular] + 2 H+ [extracellular] <-> 2 L-Phenylalanine [cytosol] + 2 H+ [cytosol] | several | - | - | -
rxn05300_c: Trans-Rxnbwi-115637.Ce.Maizeexp.Thr_Thr | H+ [extracellular] + L-Threonine [extracellular] <-> H+ [cytosol] + L-Threonine [cytosol] | several | - | - | -
rxn09193_c: L-proline transport via diffusion (extracellular to periplasm) | L-Proline [extracellular] <-> L-Proline [cytosol] | several | - | - | -
rxn05222_c: tryptophan uptake | L-Tryptophan [extracellular] <-> L-Tryptophan [cytosol] | several | - | - | -
rxn47074_c: Cotransport of L-cysteine and H+ | 2 H+ [extracellular] + 2 L-Cysteine [extracellular] <-> 2 H+ [cytosol] + 2 L-Cysteine [cytosol] | several | - | - | -
rxn09865_c: aspartate-glutamate peroxisomal shuttle | L-Glutamate [extracellular] + L-Aspartate [extracellular] <-> L-Glutamate [cytosol] + L-Aspartate [cytosol] | several | - | - | -
rxn08612_c: D-glucose transport via PEP:Pyr PTS (periplasm) | D-Glucose [extracellular] + Phosphoenolpyruvate [cytosol] -> Pyruvate [cytosol] + D-glucose-6-phosphate [cytosol] | several | - | - | -
rxn42988_c: Cotransport of L-serine and H+ | 2 L-Serine [extracellular] + 2 H+ [extracellular] <-> 2 L-Serine [cytosol] + 2 H+ [cytosol] | several | - | - | -
rxn27379_c: sodium independent glutamine/arginine exchange | L-Arginine [extracellular] + L-Glutamine [extracellular] <-> L-Arginine [cytosol] + L-Glutamine [cytosol] | several | - | - | -
rxn47471_c: Cotransport of L-methionine and H+ | 2 L-Methionine [extracellular] + 2 H+ [extracellular] <-> 2 L-Methionine [cytosol] + 2 H+ [cytosol] | several | - | - | -
rxn05241_c: L-Isoleucine Transport In Via Sodium Symport | L-Isoleucine [extracellular] + Na+ [extracellular] <-> L-Isoleucine [cytosol] + Na+ [cytosol] | several | - | - | -
rxn10577_c: Nitrogen exchange, diffusion | N2 [extracellular] <-> N2 [cytosol] | several | - | - | -